Lysine biosynthesis in an organism or community that the file does not name
Subsystem of unknown_taxon_SEED_model (freiburgermsu/CommScores), a genome-scale metabolic model of an organism or community that the file does not name. It holds 12 reactions and 17 genes.
The model file names no subsystems; reactions are grouped by the subsystem or pathway that their identifiers have in BiGG, VMH, KEGG or MetaCyc, so a group may be only a fragment of its pathway.

- 2-Oxoglutarate + N-Succinyl-L-2,6-diaminopimelate <=> L-Glutamate + N-Succinyl-L-2-amino-6-oxopimelate in the cytosol. N Succinyl L 2 6 diaminoheptanedioate 2 oxoglutarate amino transferase (EC 2.6.1.17), encoded by LA_S10_assembly.RAST.CDS.3496.
- H2O + N-Succinyl-L-2,6-diaminopimelate <=> Succinate + LL-2,6-Diaminopimelate in the cytosol. N-Succinyl-LL-2,6-diaminoheptanedioate amidohydrolase (EC 3.5.1.18), encoded by LA_S10_assembly.RAST.CDS.2488 or LA_S10_assembly.RAST.CDS.2488_mRNA.
- LL-2,6-Diaminopimelate <=> meso-2,6-Diaminopimelate in the cytosol. LL-2,6-Diaminoheptanedioate 2-epimerase (EC 5.1.1.7), encoded by LA_S10_assembly.RAST.CDS.3920 or LA_S10_assembly.RAST.CDS.3920_mRNA.
- ATP + meso-2,6-Diaminopimelate + UDP-N-acetylmuramoyl-L-alanyl-D-glutamate => ADP + Phosphate + H+ + UDP-N-acetylmuramoyl-L-alanyl-D-gamma-glutamyl-meso-2-6-diaminopimelate in the cytosol. UDP N acetylmuramoyl L alanyl D glutamate L meso 2 6 diaminoheptanedioate gamma ligase ADP forming (EC 6.3.2.13), encoded by LA_S10_assembly.RAST.CDS.1955 or LA_S10_assembly.RAST.CDS.1955_mRNA.
- ATP + Ala-Ala + UDP-N-acetylmuramoyl-L-alanyl-D-gamma-glutamyl-meso-2-6-diaminopimelate => ADP + Phosphate + H+ + UDP-N-acetylmuramoyl-L-alanyl-D-glutamyl-6-carboxy-L-lysyl-D-alanyl- D-alanine in the cytosol. UDP N acetylmuramoyl L alanyl D glutamyl meso 2 6 diaminoheptanedioate D alanyl D alanine ligaseADP forming (EC 6.3.2.10, 6.3.2.15), encoded by LA_S10_assembly.RAST.CDS.1954 or LA_S10_assembly.RAST.CDS.1954_mRNA.
- H+ + meso-2,6-Diaminopimelate => CO2 + L-Lysine in the cytosol. meso 2 6 diaminoheptanedioate carboxy lyase L lysine forming (EC 4.1.1.20), encoded by LA_S10_assembly.RAST.CDS.2701 or LA_S10_assembly.RAST.CDS.2701_mRNA.
- Pyruvate + L-Aspartate4-semialdehyde => H2O + H+ + (2S,4S)-4-Hydroxy-2,3,4,5-tetrahydrodipicolinate in the cytosol. L-aspartate-4-semialdehyde hydro-lyase [adding pyruvate and cyclizing; (2S,4S)-4-hydroxy-2,3,4,5-tetrahydrodipicolinate-forming] (EC 4.3.3.7), encoded by LA_S10_assembly.RAST.CDS.2495 or LA_S10_assembly.RAST.CDS.2495_mRNA.
- H2O + NADP + tetrahydrodipicolinate <=> NADPH + H+ + (2S,4S)-4-Hydroxy-2,3,4,5-tetrahydrodipicolinate in the cytosol. 2,3,4,5-tetrahydrodipicolinate:NADP+ 4-oxidoreductase, encoded by LA_S10_assembly.RAST.CDS.1996 or LA_S10_assembly.RAST.CDS.1996_mRNA.
- H2O + NAD + tetrahydrodipicolinate <=> NADH + H+ + (2S,4S)-4-Hydroxy-2,3,4,5-tetrahydrodipicolinate in the cytosol. 2,3,4,5-tetrahydrodipicolinate:NAD+ 4-oxidoreductase (EC 1.17.1.8), encoded by LA_S10_assembly.RAST.CDS.1996 or LA_S10_assembly.RAST.CDS.1996_mRNA.
- L-2-Amino-6-oxopimelate => H2O + H+ + tetrahydrodipicolinate in the cytosol. rxn03012 (EC 3.5.99.-), encoded by unknown gene.
- H2O + Succinyl-CoA + tetrahydrodipicolinate => CoA + N-Succinyl-L-2-amino-6-oxopimelate in the cytosol. Succinyl CoA 2 3 4 5 tetrahydropyridine 2 6 dicarboxylate N succinyltransferase (EC 2.3.1.117), encoded by LA_S10_assembly.RAST.CDS.1882 or LA_S10_assembly.RAST.CDS.1882_mRNA.
- NADP + tetrahydrodipicolinate <=> NADPH + H+ + Dihydrodipicolinate in the cytosol. 2,3,4,5-Tetrahydrodipicolinate:NADP+ oxidoreductase (EC 1.3.1.26), encoded by LA_S10_assembly.RAST.CDS.1996 or LA_S10_assembly.RAST.CDS.1996_mRNA.

Genes: LA_S10_assembly.RAST.CDS.3920, LA_S10_assembly.RAST.CDS.3920_mRNA, LA_S10_assembly.RAST.CDS.1955, LA_S10_assembly.RAST.CDS.1955_mRNA, LA_S10_assembly.RAST.CDS.2701, LA_S10_assembly.RAST.CDS.2701_mRNA, LA_S10_assembly.RAST.CDS.3496, LA_S10_assembly.RAST.CDS.1954, LA_S10_assembly.RAST.CDS.1954_mRNA, LA_S10_assembly.RAST.CDS.1882, LA_S10_assembly.RAST.CDS.1882_mRNA, LA_S10_assembly.RAST.CDS.1996, LA_S10_assembly.RAST.CDS.1996_mRNA, LA_S10_assembly.RAST.CDS.2488, LA_S10_assembly.RAST.CDS.2488_mRNA, LA_S10_assembly.RAST.CDS.2495, LA_S10_assembly.RAST.CDS.2495_mRNA